Organism: Rattus norvegicus
Category: Metabolic
Propagated by homology from PW016419

Reactions and transport
1. L-Serine + PC(20:3(8Z,11Z,14Z)/24:1(15Z)) => PS(20:3(8Z,11Z,14Z)/24:1(15Z)) + Choline; catalyst: Phosphatidylserine synthase 1 (Ptdss1); EC 2.7.8.-
2. Transport: PS(20:3(8Z,11Z,14Z)/24:1(15Z)) [Endoplasmic Reticulum Membrane] => PS(20:3(8Z,11Z,14Z)/24:1(15Z)) [Mitochondrial Inner Membrane]
3. PS(20:3(8Z,11Z,14Z)/24:1(15Z)) => PE(20:3(8Z,11Z,14Z)/24:1(15Z)) + Carbon dioxide; catalyst: Phosphatidylserine decarboxylase proenzyme, mitochondrial (Pisd)
4. Transport: PE(20:3(8Z,11Z,14Z)/24:1(15Z)) [Endoplasmic Reticulum Membrane] => PE(20:3(8Z,11Z,14Z)/24:1(15Z)) [Mitochondrial Inner Membrane]
5. Ethanolamine + Adenosine triphosphate => Adenosine diphosphate + Hydrogen Ion + O-Phosphoethanolamine; catalyst: Choline/ethanolamine kinase (Chka); EC 2.7.1.82
6. Cytidine triphosphate + O-Phosphoethanolamine => CDP-Ethanolamine + Pyrophosphate; catalyst: Ethanolamine-phosphate cytidylyltransferase (Pcyt2); EC 2.7.7.14
7. CDP-Ethanolamine + DG(20:3(8Z,11Z,14Z)/24:1(15Z)/0:0) => Cytidine monophosphate + PE(20:3(8Z,11Z,14Z)/24:1(15Z)); catalyst: Cholinephosphotransferase 1 (Chpt1)

Linked pathways
Phosphatidylcholine Biosynthesis via PC(20:3(8Z,11Z,14Z)/24:1(15Z))

Proteins
Phosphatidylserine decarboxylase proenzyme, mitochondrial (Pisd, D3ZAW2); Phosphatidylserine synthase 1 (Ptdss1, Q5PQL5); Ethanolamine-phosphate cytidylyltransferase (Pcyt2, O88637); Choline kinase alpha (Chka, Q01134); Cholinephosphotransferase 1 (Chpt1, Q66H21)

Metabolites
Adenosine diphosphate; Adenosine triphosphate; CDP-Ethanolamine; Carbon dioxide; Choline; Cytidine monophosphate; Cytidine triphosphate; DG(20:3(8Z,11Z,14Z)/24:1(15Z)/0:0); Ethanolamine; Hydrogen Ion; L-Serine; O-Phosphoethanolamine; PC(20:3(8Z,11Z,14Z)/24:1(15Z)); PE(20:3(8Z,11Z,14Z)/24:1(15Z)); PS(20:3(8Z,11Z,14Z)/24:1(15Z)); Pyrophosphate

Summary
Phosphatidylethanolamines (PE) are a class of phospholipids that incorporate a phosphoric acid headgroup into a diacylglycerol backbone. They are the second most abundant phospholipid in eukaryotic cell membranes, and contrary to phosphatidylcholine, it is concentrated with phosphatidylserine in the cell membrane's inner leaflet. In the visualization, all enzymes that are dark green in colour are membrane-localized. The first pathway synthesizes phosphatidylethanolamine from ethanolamine via the Kennedy pathway. First, the cytosol-localized enzyme choline/ethanolamine kinase catalyzes the conversion of choline into phosphocholine. Second, choline-phosphate cytidylyltransferase, localized to the endoplasmic reticulum membrane, catalyzes the conversion of phosphocholine to CDP-choline. Last, choline/ethanolaminephosphotransferase catalyzes phosphatidylcholine biosynthesis from CDP-choline. It requires either magnesium or manganese ions as cofactors. Phosphatidylethanolamine is also synthesized from phosphatidylserine at the mitochondrial inner membrane by phosphatidylserine decarboxylase. Phosphatidylserine, itself, is synthesized using a base-exchange reaction with phosphatidylcholine. This reaction is catalyzed by phosphatidylserine synthase which is located in the endoplasmic reticulum membrane.

Pathway: Phosphatidylethanolamine Biosynthesis PE(20:3(8Z,11Z,14Z)/24:1(15Z)) (SMP0087836, PW088855)